One subsystem of Path2Models BMID000000140876, a genome-scale metabolic model of Amycolatopsis mediterranei S699: 3 reactions and 4 genes.
The model assigns no subsystems; reactions are grouped by the KEGG pathway of their KEGG reaction, so a group may be only a fragment of its pathway. Arrows are two-way because the pipeline did not curate directions.

reaction | equation | compartment | EC | gene rule | PMID
1-Acyl-glycerone-3-phosphate:long-chain-alcohol O-3-phospho-2-oxopropanyltransferase | 1-acylglycerone 3-phosphate + fatty alcohol <=> Long-chain acid anion + O-alkylglycerone phosphate | intracellular | 2.5.1.26 | RAM_RS42385 | -
Plasmenylethanolamine ethanolamine phosphohydrolase | H(+) + phosphoethanolamine + 1-O-(alk-1-enyl)-2-O-acylglycerol <=> 1-(alk-1-enyl)-2-acyl-sn-glycero-3-phosphoethanolamine + H2O | intracellular | 3.1.4.3 | RAM_RS16255 or RAM_RS38230 or RAM_RS45135 | -
R07384 | H(+) + 1-(alk-1-enyl)-2-acyl-sn-glycero-3-phosphoethanolamine + CMP <=> 1-O-(alk-1-enyl)-2-O-acylglycerol + CDP-ethanolamine(1-) | intracellular | 2.7.8.1 | RAM_RS16255 or RAM_RS38230 or RAM_RS45135 | -

Subsystem: Ether lipid metabolism